Cardiolipin Biosynthesis CL(20:3(11Z,14Z,17Z)/18:0/20:2(11Z,14Z)/16:1(9Z)) (SMP0318704)

Organism: Mus musculus
Category: Metabolite Pathway / Metabolic

Reactions among these elements:
1. Dihydroxyacetone phosphate + NADH => Glycerol 3-phosphate + NAD; catalyst: Glycerol-3-phosphate dehydrogenase [NAD(+)], cytoplasmic (Gpd1)

Proteins:
Glycerol-3-phosphate dehydrogenase [NAD(+)], cytoplasmic (Gpd1, P13707); Glycerol-3-phosphate dehydrogenase [NAD(+)], cytoplasmic (Gpd1, Q5DTS5); 1-Acyl-sn-glycerol-3-phosphate acyltransferase epsilon (Agpat5, Q9D1E8); 1-acyl-sn-glycerol-3-phosphate acyltransferase epsilon (Agpat5, Q8CGN6); Phosphatidate cytidylyltransferase 2 (Cds2, Q99L43); Phosphatidate cytidylyltransferase 2 (Cds2, Q6NSU1); CDP-diacylglycerol--glycerol-3-phosphate 3-phosphatidyltransferase, mitochondrial (Pgs1, Q8BHF7); CDP-diacylglycerol--glycerol-3-phosphate 3-phosphatidyltransferase, mitochondrial (Pgs1, Q8R4R7); Phosphatidylglycerophosphatase and protein-tyrosine phosphatase 1 (Ptpmt1, Q66GT5); Phosphatidylglycerophosphatase and protein-tyrosine phosphatase 1 (Ptpmt1, Q9D622); Glycerol-3-phosphate acyltransferase; Cardiolipin synthase

Genes in the diagram:
Gpam, Crls1

Metabolites:
Coenzyme A; Cytidine monophosphate; Cytidine triphosphate; Dihydroxyacetone phosphate; Eicosatrienoyl-CoA; Glycerol 3-phosphate; Hydrogen Ion; NAD; NADH; PG(16:0/16:0); Phosphate; Pyrophosphate; Stearoyl-CoA; Water

Summary:
Cardiolipin (CL) is an important component of the inner mitochondrial membrane where it constitutes about 20% of the total lipid composition. It is essential for the optimal function of numerous enzymes that are involved in mitochondrial energy metabolism (Wikipedia). Cardiolipin biosynthesis occurs mainly in the mitochondria, but there also exists an alternative synthesis route for CDP-diacylglycerol that takes place in the endoplasmic reticulum. This second route may supplement this pathway. All membrane-localized enzymes are coloured dark green in the image. First, dihydroxyacetone phosphate (or glycerone phosphate) from glycolysis is used by the cytosolic enzyme glycerol-3-phosphate dehydrogenase [NAD(+)] to synthesize sn-glycerol 3-phosphate. Second, the mitochondrial outer membrane enzyme glycerol-3-phosphate acyltransferase esterifies an acyl-group to the sn-1 position of sn-glycerol 3-phosphate to form 1-acyl-sn-glycerol 3-phosphate (lysophosphatidic acid or LPA). Third, the enzyme 1-acyl-sn-glycerol-3-phosphate acyltransferase converts LPA into phosphatidic acid (PA or 1,2-diacyl-sn-glycerol 3-phosphate) by esterifying an acyl-group to the sn-2 position of the glycerol backbone. PA is then transferred to the inner mitochondrial membrane to continue cardiolipin synthesis. Fourth, magnesium-dependent phosphatidate cytidylyltransferase catalyzes the conversion of PA into CDP-diacylglycerol. Fifth, CDP-diacylglycerol--glycerol-3-phosphate 3-phosphatidyltransferase synthesizes phosphatidylglycerophosphate (PGP). Sixth, phosphatidylglycerophosphatase and protein-tyrosine phosphatase dephosphorylates PGP to form phosphatidylglycerol (PG). Last, cardiolipin synthase catalyzes the synthesis of cardiolipin by transferring a phosphatidyl group from a second CDP-diacylglycerol to PG. It requires a divalent metal cation cofactor.

References:
PMID 3027100, PMID 3755721, PMID 3015943, PMID 1721057, PMID 16682971, PMID 16141072